pcSecYeast_NG (edkerk/pcSecYeastSpecies): Reactions with no subsystem (part 111 of 121)
Organism: Saccharomyces cerevisiae S288C
21536 reactions and 874 genes.

20370. r_YPL085W_peptide_translation
   8786 H2O + 4393 ATP + 4393 GTP + 141 Ala-tRNA(Ala) + 58 Arg-tRNA(Arg) + 168 Asn-tRNA(Asn) + 135 Asp-tRNA(Asp) + 3 Cys-tRNA(Cys) + 113 Gln-tRNA(Gln) + 158 Glu-tRNA(Glu) + 95 Gly-tRNA(Gly) + 48 His-tRNA(His) + 116 Ile-tRNA(Ile) + 155 Leu-tRNA(Leu) + 162 Lys-tRNA(Lys) + 35 Met-tRNA(Met) + 59 Phe-tRNA(Phe) + 175 Pro-tRNA(Pro) + 249 Ser-tRNA(Ser) + 141 Thr-tRNA(Thr) + 16 Trp-tRNA(Trp) + 54 Tyr-tRNA(Tyr) + 115 Val-tRNA(Val) => 8786 H+ + 8786 phosphate + 4393 ADP + 4393 GDP + 141 tRNA(Ala) + 58 tRNA(Arg) + 168 tRNA(Asn) + 135 tRNA(Asp) + 3 tRNA(Cys) + 113 tRNA(Gln) + 158 tRNA(Glu) + 95 tRNA(Gly) + 48 tRNA(His) + 116 tRNA(Ile) + 155 tRNA(Leu) + 162 tRNA(Lys) + 35 tRNA(Met) + 59 tRNA(Phe) + 175 tRNA(Pro) + 249 tRNA(Ser) + 141 tRNA(Thr) + 16 tRNA(Trp) + 54 tRNA(Tyr) + 115 tRNA(Val) + YPL085W_peptide  (cytoplasm)

20371. r_YPL094C_peptide_translation
   1102 H2O + 551 ATP + 551 GTP + 21 Ala-tRNA(Ala) + 14 Arg-tRNA(Arg) + 12 Asn-tRNA(Asn) + 8 Asp-tRNA(Asp) + 3 Cys-tRNA(Cys) + 12 Gln-tRNA(Gln) + 16 Glu-tRNA(Glu) + 17 Gly-tRNA(Gly) + 5 His-tRNA(His) + 19 Ile-tRNA(Ile) + 26 Leu-tRNA(Leu) + 29 Lys-tRNA(Lys) + 6 Met-tRNA(Met) + 15 Phe-tRNA(Phe) + 12 Pro-tRNA(Pro) + 19 Ser-tRNA(Ser) + 6 Thr-tRNA(Thr) + 3 Trp-tRNA(Trp) + 15 Tyr-tRNA(Tyr) + 17 Val-tRNA(Val) => 1102 H+ + 1102 phosphate + 551 ADP + 551 GDP + 21 tRNA(Ala) + 14 tRNA(Arg) + 12 tRNA(Asn) + 8 tRNA(Asp) + 3 tRNA(Cys) + 12 tRNA(Gln) + 16 tRNA(Glu) + 17 tRNA(Gly) + 5 tRNA(His) + 19 tRNA(Ile) + 26 tRNA(Leu) + 29 tRNA(Lys) + 6 tRNA(Met) + 15 tRNA(Phe) + 12 tRNA(Pro) + 19 tRNA(Ser) + 6 tRNA(Thr) + 3 tRNA(Trp) + 15 tRNA(Tyr) + 17 tRNA(Val) + YPL094C_peptide  (cytoplasm)

20372. r_YPL096W_peptide_translation
   1458 H2O + 729 ATP + 729 GTP + 12 Ala-tRNA(Ala) + 19 Arg-tRNA(Arg) + 26 Asn-tRNA(Asn) + 25 Asp-tRNA(Asp) + 14 Cys-tRNA(Cys) + 18 Gln-tRNA(Gln) + 28 Glu-tRNA(Glu) + 21 Gly-tRNA(Gly) + 7 His-tRNA(His) + 21 Ile-tRNA(Ile) + 29 Leu-tRNA(Leu) + 31 Lys-tRNA(Lys) + 5 Met-tRNA(Met) + 19 Phe-tRNA(Phe) + 9 Pro-tRNA(Pro) + 24 Ser-tRNA(Ser) + 13 Thr-tRNA(Thr) + 8 Trp-tRNA(Trp) + 17 Tyr-tRNA(Tyr) + 18 Val-tRNA(Val) => 1458 H+ + 1458 phosphate + 729 ADP + 729 GDP + 12 tRNA(Ala) + 19 tRNA(Arg) + 26 tRNA(Asn) + 25 tRNA(Asp) + 14 tRNA(Cys) + 18 tRNA(Gln) + 28 tRNA(Glu) + 21 tRNA(Gly) + 7 tRNA(His) + 21 tRNA(Ile) + 29 tRNA(Leu) + 31 tRNA(Lys) + 5 tRNA(Met) + 19 tRNA(Phe) + 9 tRNA(Pro) + 24 tRNA(Ser) + 13 tRNA(Thr) + 8 tRNA(Trp) + 17 tRNA(Tyr) + 18 tRNA(Val) + YPL096W_peptide  (cytoplasm)

20373. r_YPL195W_peptide_translation
   3734 H2O + 1867 ATP + 1867 GTP + 40 Ala-tRNA(Ala) + 38 Arg-tRNA(Arg) + 59 Asn-tRNA(Asn) + 70 Asp-tRNA(Asp) + 12 Cys-tRNA(Cys) + 31 Gln-tRNA(Gln) + 87 Glu-tRNA(Glu) + 25 Gly-tRNA(Gly) + 7 His-tRNA(His) + 71 Ile-tRNA(Ile) + 109 Leu-tRNA(Leu) + 85 Lys-tRNA(Lys) + 23 Met-tRNA(Met) + 43 Phe-tRNA(Phe) + 30 Pro-tRNA(Pro) + 82 Ser-tRNA(Ser) + 38 Thr-tRNA(Thr) + 5 Trp-tRNA(Trp) + 23 Tyr-tRNA(Tyr) + 55 Val-tRNA(Val) => 3734 H+ + 3734 phosphate + 1867 ADP + 1867 GDP + 40 tRNA(Ala) + 38 tRNA(Arg) + 59 tRNA(Asn) + 70 tRNA(Asp) + 12 tRNA(Cys) + 31 tRNA(Gln) + 87 tRNA(Glu) + 25 tRNA(Gly) + 7 tRNA(His) + 71 tRNA(Ile) + 109 tRNA(Leu) + 85 tRNA(Lys) + 23 tRNA(Met) + 43 tRNA(Phe) + 30 tRNA(Pro) + 82 tRNA(Ser) + 38 tRNA(Thr) + 5 tRNA(Trp) + 23 tRNA(Tyr) + 55 tRNA(Val) + YPL195W_peptide  (cytoplasm)

20374. r_YPL210C_peptide_translation
   2566 H2O + 1283 ATP + 1283 GTP + 29 Ala-tRNA(Ala) + 27 Arg-tRNA(Arg) + 40 Asn-tRNA(Asn) + 37 Asp-tRNA(Asp) + 7 Cys-tRNA(Cys) + 38 Gln-tRNA(Gln) + 39 Glu-tRNA(Glu) + 27 Gly-tRNA(Gly) + 11 His-tRNA(His) + 39 Ile-tRNA(Ile) + 84 Leu-tRNA(Leu) + 76 Lys-tRNA(Lys) + 9 Met-tRNA(Met) + 26 Phe-tRNA(Phe) + 14 Pro-tRNA(Pro) + 50 Ser-tRNA(Ser) + 29 Thr-tRNA(Thr) + 5 Trp-tRNA(Trp) + 20 Tyr-tRNA(Tyr) + 34 Val-tRNA(Val) => 2566 H+ + 2566 phosphate + 1283 ADP + 1283 GDP + 29 tRNA(Ala) + 27 tRNA(Arg) + 40 tRNA(Asn) + 37 tRNA(Asp) + 7 tRNA(Cys) + 38 tRNA(Gln) + 39 tRNA(Glu) + 27 tRNA(Gly) + 11 tRNA(His) + 39 tRNA(Ile) + 84 tRNA(Leu) + 76 tRNA(Lys) + 9 tRNA(Met) + 26 tRNA(Phe) + 14 tRNA(Pro) + 50 tRNA(Ser) + 29 tRNA(Thr) + 5 tRNA(Trp) + 20 tRNA(Tyr) + 34 tRNA(Val) + YPL210C_peptide  (cytoplasm)

20375. r_YPL218W_peptide_translation
   766 H2O + 383 ATP + 383 GTP + 16 Ala-tRNA(Ala) + 10 Arg-tRNA(Arg) + 10 Asn-tRNA(Asn) + 12 Asp-tRNA(Asp) + Cys-tRNA(Cys) + 6 Gln-tRNA(Gln) + 12 Glu-tRNA(Glu) + 15 Gly-tRNA(Gly) + 4 His-tRNA(His) + 10 Ile-tRNA(Ile) + 26 Leu-tRNA(Leu) + 8 Lys-tRNA(Lys) + 5 Met-tRNA(Met) + 12 Phe-tRNA(Phe) + 7 Pro-tRNA(Pro) + 7 Ser-tRNA(Ser) + 9 Thr-tRNA(Thr) + 6 Trp-tRNA(Trp) + 3 Tyr-tRNA(Tyr) + 12 Val-tRNA(Val) => 766 H+ + 766 phosphate + 383 ADP + 383 GDP + 16 tRNA(Ala) + 10 tRNA(Arg) + 10 tRNA(Asn) + 12 tRNA(Asp) + tRNA(Cys) + 6 tRNA(Gln) + 12 tRNA(Glu) + 15 tRNA(Gly) + 4 tRNA(His) + 10 tRNA(Ile) + 26 tRNA(Leu) + 8 tRNA(Lys) + 5 tRNA(Met) + 12 tRNA(Phe) + 7 tRNA(Pro) + 7 tRNA(Ser) + 9 tRNA(Thr) + 6 tRNA(Trp) + 3 tRNA(Tyr) + 12 tRNA(Val) + YPL218W_peptide  (cytoplasm)

20376. r_YPL243W_peptide_translation
   2402 H2O + 1201 ATP + 1201 GTP + 33 Ala-tRNA(Ala) + 26 Arg-tRNA(Arg) + 41 Asn-tRNA(Asn) + 34 Asp-tRNA(Asp) + 4 Cys-tRNA(Cys) + 28 Gln-tRNA(Gln) + 45 Glu-tRNA(Glu) + 20 Gly-tRNA(Gly) + 11 His-tRNA(His) + 38 Ile-tRNA(Ile) + 83 Leu-tRNA(Leu) + 61 Lys-tRNA(Lys) + 8 Met-tRNA(Met) + 19 Phe-tRNA(Phe) + 15 Pro-tRNA(Pro) + 43 Ser-tRNA(Ser) + 35 Thr-tRNA(Thr) + 4 Trp-tRNA(Trp) + 26 Tyr-tRNA(Tyr) + 26 Val-tRNA(Val) => 2402 H+ + 2402 phosphate + 1201 ADP + 1201 GDP + 33 tRNA(Ala) + 26 tRNA(Arg) + 41 tRNA(Asn) + 34 tRNA(Asp) + 4 tRNA(Cys) + 28 tRNA(Gln) + 45 tRNA(Glu) + 20 tRNA(Gly) + 11 tRNA(His) + 38 tRNA(Ile) + 83 tRNA(Leu) + 61 tRNA(Lys) + 8 tRNA(Met) + 19 tRNA(Phe) + 15 tRNA(Pro) + 43 tRNA(Ser) + 35 tRNA(Thr) + 4 tRNA(Trp) + 26 tRNA(Tyr) + 26 tRNA(Val) + YPL243W_peptide  (cytoplasm)

20377. r_YPL259C_peptide_translation
   1906 H2O + 953 ATP + 953 GTP + 22 Ala-tRNA(Ala) + 17 Arg-tRNA(Arg) + 28 Asn-tRNA(Asn) + 29 Asp-tRNA(Asp) + 5 Cys-tRNA(Cys) + 15 Gln-tRNA(Gln) + 27 Glu-tRNA(Glu) + 18 Gly-tRNA(Gly) + 9 His-tRNA(His) + 43 Ile-tRNA(Ile) + 43 Leu-tRNA(Leu) + 45 Lys-tRNA(Lys) + 10 Met-tRNA(Met) + 17 Phe-tRNA(Phe) + 26 Pro-tRNA(Pro) + 42 Ser-tRNA(Ser) + 30 Thr-tRNA(Thr) + 4 Trp-tRNA(Trp) + 19 Tyr-tRNA(Tyr) + 27 Val-tRNA(Val) => 1906 H+ + 1906 phosphate + 953 ADP + 953 GDP + 22 tRNA(Ala) + 17 tRNA(Arg) + 28 tRNA(Asn) + 29 tRNA(Asp) + 5 tRNA(Cys) + 15 tRNA(Gln) + 27 tRNA(Glu) + 18 tRNA(Gly) + 9 tRNA(His) + 43 tRNA(Ile) + 43 tRNA(Leu) + 45 tRNA(Lys) + 10 tRNA(Met) + 17 tRNA(Phe) + 26 tRNA(Pro) + 42 tRNA(Ser) + 30 tRNA(Thr) + 4 tRNA(Trp) + 19 tRNA(Tyr) + 27 tRNA(Val) + YPL259C_peptide  (cytoplasm)

20378. r_YPR029C_peptide_translation
   3334 H2O + 1667 ATP + 1667 GTP + 42 Ala-tRNA(Ala) + 24 Arg-tRNA(Arg) + 58 Asn-tRNA(Asn) + 64 Asp-tRNA(Asp) + 9 Cys-tRNA(Cys) + 29 Gln-tRNA(Gln) + 50 Glu-tRNA(Glu) + 33 Gly-tRNA(Gly) + 15 His-tRNA(His) + 76 Ile-tRNA(Ile) + 124 Leu-tRNA(Leu) + 67 Lys-tRNA(Lys) + 9 Met-tRNA(Met) + 32 Phe-tRNA(Phe) + 18 Pro-tRNA(Pro) + 75 Ser-tRNA(Ser) + 44 Thr-tRNA(Thr) + 3 Trp-tRNA(Trp) + 24 Tyr-tRNA(Tyr) + 37 Val-tRNA(Val) => 3334 H+ + 3334 phosphate + 1667 ADP + 1667 GDP + 42 tRNA(Ala) + 24 tRNA(Arg) + 58 tRNA(Asn) + 64 tRNA(Asp) + 9 tRNA(Cys) + 29 tRNA(Gln) + 50 tRNA(Glu) + 33 tRNA(Gly) + 15 tRNA(His) + 76 tRNA(Ile) + 124 tRNA(Leu) + 67 tRNA(Lys) + 9 tRNA(Met) + 32 tRNA(Phe) + 18 tRNA(Pro) + 75 tRNA(Ser) + 44 tRNA(Thr) + 3 tRNA(Trp) + 24 tRNA(Tyr) + 37 tRNA(Val) + YPR029C_peptide  (cytoplasm)

20379. r_YPR037C_peptide_translation
   790 H2O + 395 ATP + 395 GTP + 17 Ala-tRNA(Ala) + 8 Arg-tRNA(Arg) + 4 Asn-tRNA(Asn) + 11 Asp-tRNA(Asp) + 6 Cys-tRNA(Cys) + 5 Gln-tRNA(Gln) + 17 Glu-tRNA(Glu) + 13 Gly-tRNA(Gly) + 7 His-tRNA(His) + 15 Ile-tRNA(Ile) + 15 Leu-tRNA(Leu) + 20 Lys-tRNA(Lys) + 6 Met-tRNA(Met) + 6 Phe-tRNA(Phe) + 7 Pro-tRNA(Pro) + 12 Ser-tRNA(Ser) + 8 Thr-tRNA(Thr) + 3 Trp-tRNA(Trp) + 8 Tyr-tRNA(Tyr) + 9 Val-tRNA(Val) => 790 H+ + 790 phosphate + 395 ADP + 395 GDP + 17 tRNA(Ala) + 8 tRNA(Arg) + 4 tRNA(Asn) + 11 tRNA(Asp) + 6 tRNA(Cys) + 5 tRNA(Gln) + 17 tRNA(Glu) + 13 tRNA(Gly) + 7 tRNA(His) + 15 tRNA(Ile) + 15 tRNA(Leu) + 20 tRNA(Lys) + 6 tRNA(Met) + 6 tRNA(Phe) + 7 tRNA(Pro) + 12 tRNA(Ser) + 8 tRNA(Thr) + 3 tRNA(Trp) + 8 tRNA(Tyr) + 9 tRNA(Val) + YPR037C_peptide  (cytoplasm)

20380. r_YPR055W_peptide_translation
   4266 H2O + 2133 ATP + 2133 GTP + 42 Ala-tRNA(Ala) + 34 Arg-tRNA(Arg) + 105 Asn-tRNA(Asn) + 51 Asp-tRNA(Asp) + 7 Cys-tRNA(Cys) + 48 Gln-tRNA(Gln) + 77 Glu-tRNA(Glu) + 35 Gly-tRNA(Gly) + 24 His-tRNA(His) + 94 Ile-tRNA(Ile) + 134 Leu-tRNA(Leu) + 85 Lys-tRNA(Lys) + 24 Met-tRNA(Met) + 54 Phe-tRNA(Phe) + 33 Pro-tRNA(Pro) + 95 Ser-tRNA(Ser) + 52 Thr-tRNA(Thr) + 8 Trp-tRNA(Trp) + 27 Tyr-tRNA(Tyr) + 37 Val-tRNA(Val) => 4266 H+ + 4266 phosphate + 2133 ADP + 2133 GDP + 42 tRNA(Ala) + 34 tRNA(Arg) + 105 tRNA(Asn) + 51 tRNA(Asp) + 7 tRNA(Cys) + 48 tRNA(Gln) + 77 tRNA(Glu) + 35 tRNA(Gly) + 24 tRNA(His) + 94 tRNA(Ile) + 134 tRNA(Leu) + 85 tRNA(Lys) + 24 tRNA(Met) + 54 tRNA(Phe) + 33 tRNA(Pro) + 95 tRNA(Ser) + 52 tRNA(Thr) + 8 tRNA(Trp) + 27 tRNA(Tyr) + 37 tRNA(Val) + YPR055W_peptide  (cytoplasm)

20381. r_YPR088C_peptide_translation
   2170 H2O + 1085 ATP + 1085 GTP + 37 Ala-tRNA(Ala) + 16 Arg-tRNA(Arg) + 28 Asn-tRNA(Asn) + 22 Asp-tRNA(Asp) + 4 Cys-tRNA(Cys) + 40 Gln-tRNA(Gln) + 35 Glu-tRNA(Glu) + 47 Gly-tRNA(Gly) + 5 His-tRNA(His) + 35 Ile-tRNA(Ile) + 32 Leu-tRNA(Leu) + 46 Lys-tRNA(Lys) + 50 Met-tRNA(Met) + 23 Phe-tRNA(Phe) + 23 Pro-tRNA(Pro) + 33 Ser-tRNA(Ser) + 33 Thr-tRNA(Thr) + 5 Tyr-tRNA(Tyr) + 28 Val-tRNA(Val) => 2170 H+ + 2170 phosphate + 1085 ADP + 1085 GDP + 37 tRNA(Ala) + 16 tRNA(Arg) + 28 tRNA(Asn) + 22 tRNA(Asp) + 4 tRNA(Cys) + 40 tRNA(Gln) + 35 tRNA(Glu) + 47 tRNA(Gly) + 5 tRNA(His) + 35 tRNA(Ile) + 32 tRNA(Leu) + 46 tRNA(Lys) + 50 tRNA(Met) + 23 tRNA(Phe) + 23 tRNA(Pro) + 33 tRNA(Ser) + 33 tRNA(Thr) + 5 tRNA(Tyr) + 28 tRNA(Val) + YPR088C_peptide  (cytoplasm)

20382. r_YPR173C_peptide_translation
   1754 H2O + 877 ATP + 877 GTP + 36 Ala-tRNA(Ala) + 19 Arg-tRNA(Arg) + 18 Asn-tRNA(Asn) + 30 Asp-tRNA(Asp) + 2 Cys-tRNA(Cys) + 13 Gln-tRNA(Gln) + 40 Glu-tRNA(Glu) + 34 Gly-tRNA(Gly) + 3 His-tRNA(His) + 23 Ile-tRNA(Ile) + 41 Leu-tRNA(Leu) + 39 Lys-tRNA(Lys) + 10 Met-tRNA(Met) + 14 Phe-tRNA(Phe) + 18 Pro-tRNA(Pro) + 32 Ser-tRNA(Ser) + 29 Thr-tRNA(Thr) + 4 Trp-tRNA(Trp) + 12 Tyr-tRNA(Tyr) + 21 Val-tRNA(Val) => 1754 H+ + 1754 phosphate + 877 ADP + 877 GDP + 36 tRNA(Ala) + 19 tRNA(Arg) + 18 tRNA(Asn) + 30 tRNA(Asp) + 2 tRNA(Cys) + 13 tRNA(Gln) + 40 tRNA(Glu) + 34 tRNA(Gly) + 3 tRNA(His) + 23 tRNA(Ile) + 41 tRNA(Leu) + 39 tRNA(Lys) + 10 tRNA(Met) + 14 tRNA(Phe) + 18 tRNA(Pro) + 32 tRNA(Ser) + 29 tRNA(Thr) + 4 tRNA(Trp) + 12 tRNA(Tyr) + 21 tRNA(Val) + YPR173C_peptide  (cytoplasm)

20383. r_YPR181C_peptide_translation
   3078 H2O + 1539 ATP + 1539 GTP + 62 Ala-tRNA(Ala) + 30 Arg-tRNA(Arg) + 46 Asn-tRNA(Asn) + 46 Asp-tRNA(Asp) + 11 Cys-tRNA(Cys) + 37 Gln-tRNA(Gln) + 35 Glu-tRNA(Glu) + 38 Gly-tRNA(Gly) + 18 His-tRNA(His) + 44 Ile-tRNA(Ile) + 79 Leu-tRNA(Leu) + 31 Lys-tRNA(Lys) + 17 Met-tRNA(Met) + 39 Phe-tRNA(Phe) + 48 Pro-tRNA(Pro) + 62 Ser-tRNA(Ser) + 52 Thr-tRNA(Thr) + 6 Trp-tRNA(Trp) + 28 Tyr-tRNA(Tyr) + 40 Val-tRNA(Val) => 3078 H+ + 3078 phosphate + 1539 ADP + 1539 GDP + 62 tRNA(Ala) + 30 tRNA(Arg) + 46 tRNA(Asn) + 46 tRNA(Asp) + 11 tRNA(Cys) + 37 tRNA(Gln) + 35 tRNA(Glu) + 38 tRNA(Gly) + 18 tRNA(His) + 44 tRNA(Ile) + 79 tRNA(Leu) + 31 tRNA(Lys) + 17 tRNA(Met) + 39 tRNA(Phe) + 48 tRNA(Pro) + 62 tRNA(Ser) + 52 tRNA(Thr) + 6 tRNA(Trp) + 28 tRNA(Tyr) + 40 tRNA(Val) + YPR181C_peptide  (cytoplasm)

20384. YBL004W folding into c
   YBL004W_peptide => YBL004W_folding  (cytoplasm)

20385. YBL004W Misfolding
   YBL004W_folding => YBL004W_misfolding  (cytoplasm)

20386. YBL004W Misfolding
   YBL004W_misfolding => YBL004W_subunit  (cytoplasm)

20387. r_YBL004W_subunit_degradation
   3240 H2O + 3240 ATP + YBL004W_subunit => 3240 H+ + 3240 phosphate + 173 L-glutamate + 53 L-methionine + 115 L-alanine + 84 L-glutamine + 3240 ADP + 139 L-aspartate + 71 L-glycine + 121 L-arginine + 138 L-asparagine + 232 L-serine + 19 L-cysteine + 55 L-histidine + 189 L-isoleucine + 70 L-proline + 137 L-threonine + 22 L-tryptophan + 92 L-tyrosine + 331 L-leucine + 179 L-lysine + 132 L-phenylalanine + 142 L-valine  (cytoplasm)

20388. YBL027W folding into c
   YBL027W_peptide => YBL027W_folding  (cytoplasm)

20389. YBL027W Misfolding
   YBL027W_folding => YBL027W_misfolding  (cytoplasm)

20390. YBL027W Misfolding
   YBL027W_misfolding => YBL027W_subunit  (cytoplasm)

20391. r_YBL027W_subunit_degradation
   245 H2O + 245 ATP + YBL027W_subunit => 245 H+ + 245 phosphate + 12 L-glutamate + 2 L-methionine + 26 L-alanine + 7 L-glutamine + 245 ADP + 7 L-aspartate + 9 L-glycine + 28 L-arginine + 8 L-asparagine + 9 L-serine + 7 L-histidine + 7 L-isoleucine + 2 L-proline + 6 L-threonine + 2 L-tryptophan + 4 L-tyrosine + 16 L-leucine + 23 L-lysine + L-phenylalanine + 14 L-valine  (cytoplasm)

20392. YBL041W folding into c
   YBL041W_peptide => YBL041W_folding  (cytoplasm)

20393. YBL041W Misfolding
   YBL041W_folding => YBL041W_misfolding  (cytoplasm)

20394. YBL041W Misfolding
   YBL041W_misfolding => YBL041W_subunit  (cytoplasm)

20395. r_YBL041W_subunit_degradation
   313 H2O + 313 ATP + YBL041W_subunit => 313 H+ + 313 phosphate + 15 L-glutamate + 4 L-methionine + 19 L-alanine + 6 L-glutamine + 313 ADP + 18 L-aspartate + 21 L-glycine + 11 L-arginine + 15 L-asparagine + 16 L-serine + 2 L-cysteine + 6 L-histidine + 16 L-isoleucine + 8 L-proline + 10 L-threonine + L-tryptophan + 13 L-tyrosine + 15 L-leucine + 17 L-lysine + 13 L-phenylalanine + 16 L-valine  (cytoplasm)

20396. YBL072C folding into c
   YBL072C_peptide => YBL072C_folding  (cytoplasm)

20397. YBL072C Misfolding
   YBL072C_folding => YBL072C_misfolding  (cytoplasm)

20398. YBL072C Misfolding
   YBL072C_misfolding => YBL072C_subunit  (cytoplasm)

20399. r_YBL072C_subunit_degradation
   260 H2O + 260 ATP + YBL072C_subunit => 260 H+ + 260 phosphate + 14 L-glutamate + 2 L-methionine + 23 L-alanine + 7 L-glutamine + 260 ADP + 3 L-aspartate + 16 L-glycine + 22 L-arginine + 8 L-asparagine + 17 L-serine + 2 L-cysteine + 4 L-histidine + 11 L-isoleucine + 4 L-proline + 12 L-threonine + 3 L-tryptophan + 6 L-tyrosine + 10 L-leucine + 22 L-lysine + 7 L-phenylalanine + 8 L-valine  (cytoplasm)

20400. YBL087C folding into c
   YBL087C_peptide => YBL087C_folding  (cytoplasm)

20401. YBL087C Misfolding
   YBL087C_folding => YBL087C_misfolding  (cytoplasm)

20402. YBL087C Misfolding
   YBL087C_misfolding => YBL087C_subunit  (cytoplasm)

20403. r_YBL087C_subunit_degradation
   178 H2O + 178 ATP + YBL087C_subunit => 178 H+ + 178 phosphate + 4 L-glutamate + 7 L-methionine + 15 L-alanine + 2 L-glutamine + 178 ADP + 5 L-aspartate + 17 L-glycine + 10 L-arginine + 8 L-asparagine + 10 L-serine + 2 L-cysteine + 7 L-isoleucine + 7 L-proline + 3 L-threonine + 2 L-tryptophan + 2 L-tyrosine + 9 L-leucine + 11 L-lysine + 3 L-phenylalanine + 14 L-valine  (cytoplasm)

20404. YBL092W folding into c
   YBL092W_peptide => YBL092W_folding  (cytoplasm)

20405. YBL092W Misfolding
   YBL092W_folding => YBL092W_misfolding  (cytoplasm)

20406. YBL092W Misfolding
   YBL092W_misfolding => YBL092W_subunit  (cytoplasm)

20407. r_YBL092W_subunit_degradation
   169 H2O + 169 ATP + YBL092W_subunit => 169 H+ + 169 phosphate + 4 L-glutamate + 3 L-methionine + 12 L-alanine + 2 L-glutamine + 169 ADP + 3 L-aspartate + 7 L-glycine + 11 L-arginine + 7 L-asparagine + 8 L-serine + 8 L-histidine + 8 L-isoleucine + 5 L-proline + 8 L-threonine + L-tryptophan + 3 L-tyrosine + 9 L-leucine + 19 L-lysine + 4 L-phenylalanine + 9 L-valine  (cytoplasm)

20408. YBR031W folding into c
   YBR031W_peptide => YBR031W_folding  (cytoplasm)

20409. YBR031W Misfolding
   YBR031W_folding => YBR031W_misfolding  (cytoplasm)

20410. YBR031W Misfolding
   YBR031W_misfolding => YBR031W_subunit  (cytoplasm)

20411. r_YBR031W_subunit_degradation
   470 H2O + 470 ATP + YBR031W_subunit => 470 H+ + 470 phosphate + 16 L-glutamate + 4 L-methionine + 45 L-alanine + 12 L-glutamine + 470 ADP + 7 L-aspartate + 28 L-glycine + 25 L-arginine + 16 L-asparagine + 25 L-serine + L-cysteine + 10 L-histidine + 15 L-isoleucine + 17 L-proline + 28 L-threonine + 6 L-tryptophan + 6 L-tyrosine + 28 L-leucine + 32 L-lysine + 8 L-phenylalanine + 34 L-valine  (cytoplasm)

20412. YBR048W folding into c
   YBR048W_peptide => YBR048W_folding  (cytoplasm)

20413. YBR048W Misfolding
   YBR048W_folding => YBR048W_misfolding  (cytoplasm)

20414. YBR048W Misfolding
   YBR048W_misfolding => YBR048W_subunit  (cytoplasm)

20415. r_YBR048W_subunit_degradation
   202 H2O + 202 ATP + YBR048W_subunit => 202 H+ + 202 phosphate + 4 L-glutamate + 3 L-methionine + 10 L-alanine + 6 L-glutamine + 202 ADP + 2 L-aspartate + 9 L-glycine + 12 L-arginine + 7 L-asparagine + 9 L-serine + 2 L-cysteine + 5 L-histidine + 10 L-isoleucine + 8 L-proline + 13 L-threonine + L-tryptophan + 6 L-tyrosine + 5 L-leucine + 20 L-lysine + 8 L-phenylalanine + 17 L-valine  (cytoplasm)

20416. YBR082C folding into c
   YBR082C_peptide => YBR082C_folding  (cytoplasm)

20417. YBR082C Misfolding
   YBR082C_folding => YBR082C_misfolding  (cytoplasm)

20418. YBR082C Misfolding
   YBR082C_misfolding => YBR082C_subunit  (cytoplasm)

20419. r_YBR082C_subunit_degradation
   192 H2O + 192 ATP + YBR082C_subunit => 192 H+ + 192 phosphate + 5 L-glutamate + 3 L-methionine + 12 L-alanine + 2 L-glutamine + 192 ADP + 12 L-aspartate + 6 L-glycine + 4 L-arginine + 5 L-asparagine + 14 L-serine + 3 L-cysteine + 4 L-histidine + 11 L-isoleucine + 15 L-proline + 9 L-threonine + 3 L-tryptophan + 7 L-tyrosine + 13 L-leucine + 11 L-lysine + 5 L-phenylalanine + 5 L-valine  (cytoplasm)

20420. YBR084C_A folding into c
   YBR084C_A_peptide => YBR084C_A_folding  (cytoplasm)

20421. YBR084C_A Misfolding
   YBR084C_A_folding => YBR084C_A_misfolding  (cytoplasm)

20422. YBR084C_A Misfolding
   YBR084C_A_misfolding => YBR084C_A_subunit  (cytoplasm)

20423. r_YBR084C_A_subunit_degradation
   245 H2O + 245 ATP + YBR084C_A_subunit => 245 H+ + 245 phosphate + 12 L-glutamate + 2 L-methionine + 26 L-alanine + 7 L-glutamine + 245 ADP + 7 L-aspartate + 9 L-glycine + 28 L-arginine + 8 L-asparagine + 9 L-serine + 7 L-histidine + 7 L-isoleucine + 2 L-proline + 6 L-threonine + 2 L-tryptophan + 4 L-tyrosine + 16 L-leucine + 23 L-lysine + L-phenylalanine + 14 L-valine  (cytoplasm)

20424. YBR181C folding into c
   YBR181C_peptide => YBR181C_folding  (cytoplasm)

20425. YBR181C Misfolding
   YBR181C_folding => YBR181C_misfolding  (cytoplasm)

20426. YBR181C Misfolding
   YBR181C_misfolding => YBR181C_subunit  (cytoplasm)

20427. r_YBR181C_subunit_degradation
   306 H2O + 306 ATP + YBR181C_subunit => 306 H+ + 306 phosphate + 17 L-glutamate + 3 L-methionine + 18 L-alanine + 12 L-glutamine + 306 ADP + 12 L-aspartate + 17 L-glycine + 28 L-arginine + 7 L-asparagine + 9 L-serine + L-cysteine + 2 L-histidine + 12 L-isoleucine + 9 L-proline + 10 L-threonine + 5 L-tyrosine + 20 L-leucine + 28 L-lysine + 9 L-phenylalanine + 18 L-valine  (cytoplasm)

20428. YBR189W folding into c
   YBR189W_peptide => YBR189W_folding  (cytoplasm)

20429. YBR189W Misfolding
   YBR189W_folding => YBR189W_misfolding  (cytoplasm)

20430. YBR189W Misfolding
   YBR189W_misfolding => YBR189W_subunit  (cytoplasm)

20431. r_YBR189W_subunit_degradation
   253 H2O + 253 ATP + YBR189W_subunit => 253 H+ + 253 phosphate + 17 L-glutamate + 3 L-methionine + 20 L-alanine + 5 L-glutamine + 253 ADP + 10 L-aspartate + 10 L-glycine + 24 L-arginine + 4 L-asparagine + 12 L-serine + 4 L-histidine + 9 L-isoleucine + 9 L-proline + 7 L-threonine + 6 L-tyrosine + 20 L-leucine + 17 L-lysine + 7 L-phenylalanine + 12 L-valine  (cytoplasm)

20432. YBR191W folding into c
   YBR191W_peptide => YBR191W_folding  (cytoplasm)

20433. YBR191W Misfolding
   YBR191W_folding => YBR191W_misfolding  (cytoplasm)

20434. YBR191W Misfolding
   YBR191W_misfolding => YBR191W_subunit  (cytoplasm)

20435. r_YBR191W_subunit_degradation
   208 H2O + 208 ATP + YBR191W_subunit => 208 H+ + 208 phosphate + 8 L-glutamate + 5 L-methionine + 11 L-alanine + 9 L-glutamine + 208 ADP + 3 L-aspartate + 12 L-glycine + 14 L-arginine + 7 L-asparagine + 9 L-serine + L-cysteine + 6 L-histidine + 8 L-isoleucine + 6 L-proline + 7 L-threonine + 8 L-tyrosine + 8 L-leucine + 17 L-lysine + 5 L-phenylalanine + 17 L-valine  (cytoplasm)

20436. YBR267W folding into c
   YBR267W_peptide => YBR267W_folding  (cytoplasm)

20437. YBR267W Misfolding
   YBR267W_folding => YBR267W_misfolding  (cytoplasm)

20438. YBR267W Misfolding
   YBR267W_misfolding => YBR267W_subunit  (cytoplasm)

20439. r_YBR267W_subunit_degradation
   510 H2O + 510 ATP + YBR267W_subunit => 510 H+ + 510 phosphate + 46 L-glutamate + 10 L-methionine + 19 L-alanine + 23 L-glutamine + 510 ADP + 24 L-aspartate + 15 L-glycine + 23 L-arginine + 19 L-asparagine + 27 L-serine + 7 L-cysteine + 11 L-histidine + 13 L-isoleucine + 15 L-proline + 19 L-threonine + 3 L-tryptophan + 14 L-tyrosine + 35 L-leucine + 38 L-lysine + 14 L-phenylalanine + 19 L-valine  (cytoplasm)

20440. YCR031C folding into c
   YCR031C_peptide => YCR031C_folding  (cytoplasm)

20441. YCR031C Misfolding
   YCR031C_folding => YCR031C_misfolding  (cytoplasm)

20442. YCR031C Misfolding
   YCR031C_misfolding => YCR031C_subunit  (cytoplasm)

20443. r_YCR031C_subunit_degradation
   178 H2O + 178 ATP + YCR031C_subunit => 178 H+ + 178 phosphate + 4 L-glutamate + 4 L-methionine + 17 L-alanine + 4 L-glutamine + 178 ADP + 8 L-aspartate + 15 L-glycine + 15 L-arginine + 3 L-asparagine + 9 L-serine + L-cysteine + 2 L-histidine + 6 L-isoleucine + 5 L-proline + 11 L-threonine + 2 L-tyrosine + 6 L-leucine + 9 L-lysine + 3 L-phenylalanine + 14 L-valine  (cytoplasm)

20444. YDL007W folding into c
   YDL007W_peptide => YDL007W_folding  (cytoplasm)

20445. YDL007W Misfolding
   YDL007W_folding => YDL007W_misfolding  (cytoplasm)

20446. YDL007W Misfolding
   YDL007W_misfolding => YDL007W_subunit  (cytoplasm)

20447. r_YDL007W_subunit_degradation
   568 H2O + 568 ATP + YDL007W_subunit => 568 H+ + 568 phosphate + 42 L-glutamate + 15 L-methionine + 20 L-alanine + 17 L-glutamine + 568 ADP + 28 L-aspartate + 32 L-glycine + 20 L-arginine + 14 L-asparagine + 28 L-serine + 4 L-cysteine + 6 L-histidine + 31 L-isoleucine + 23 L-proline + 23 L-threonine + 10 L-tyrosine + 47 L-leucine + 44 L-lysine + 10 L-phenylalanine + 24 L-valine  (cytoplasm)

20448. YDL061C folding into c
   YDL061C_peptide => YDL061C_folding  (cytoplasm)

20449. YDL061C Misfolding
   YDL061C_folding => YDL061C_misfolding  (cytoplasm)

20450. YDL061C Misfolding
   YDL061C_misfolding => YDL061C_subunit  (cytoplasm)

20451. r_YDL061C_subunit_degradation
   72 H2O + 72 ATP + YDL061C_subunit => 72 H+ + 72 phosphate + 2 L-glutamate + 2 L-methionine + 2 L-alanine + 2 L-glutamine + 72 ADP + 2 L-aspartate + 4 L-glycine + 8 L-arginine + 3 L-asparagine + 4 L-serine + 4 L-cysteine + 4 L-histidine + 2 L-isoleucine + L-proline + L-threonine + L-tryptophan + 2 L-tyrosine + 2 L-leucine + 4 L-lysine + 4 L-phenylalanine + 3 L-valine  (cytoplasm)

20452. YDL075W folding into c
   YDL075W_peptide => YDL075W_folding  (cytoplasm)

20453. YDL075W Misfolding
   YDL075W_folding => YDL075W_misfolding  (cytoplasm)

20454. YDL075W Misfolding
   YDL075W_misfolding => YDL075W_subunit  (cytoplasm)

20455. r_YDL075W_subunit_degradation
   146 H2O + 146 ATP + YDL075W_subunit => 146 H+ + 146 phosphate + 10 L-glutamate + 3 L-methionine + 10 L-alanine + 2 L-glutamine + 146 ADP + 5 L-aspartate + 6 L-glycine + 11 L-arginine + 4 L-asparagine + 4 L-serine + 3 L-histidine + 4 L-isoleucine + 4 L-proline + 4 L-threonine + L-tryptophan + 3 L-tyrosine + 11 L-leucine + 13 L-lysine + 3 L-phenylalanine + 13 L-valine  (cytoplasm)

20456. YDL081C folding into c
   YDL081C_peptide => YDL081C_folding  (cytoplasm)

20457. YDL081C Misfolding
   YDL081C_folding => YDL081C_misfolding  (cytoplasm)

20458. YDL081C Misfolding
   YDL081C_misfolding => YDL081C_subunit  (cytoplasm)

20459. r_YDL081C_subunit_degradation
   137 H2O + 137 ATP + YDL081C_subunit => 137 H+ + 137 phosphate + 15 L-glutamate + 3 L-methionine + 20 L-alanine + L-glutamine + 137 ADP + 8 L-aspartate + 10 L-glycine + 5 L-asparagine + 8 L-serine + 5 L-isoleucine + 2 L-proline + 3 L-threonine + L-tryptophan + L-tyrosine + 11 L-leucine + 5 L-lysine + 4 L-phenylalanine + 5 L-valine  (cytoplasm)

20460. YDL082W folding into c
   YDL082W_peptide => YDL082W_folding  (cytoplasm)

20461. YDL082W Misfolding
   YDL082W_folding => YDL082W_misfolding  (cytoplasm)

20462. YDL082W Misfolding
   YDL082W_misfolding => YDL082W_subunit  (cytoplasm)

20463. r_YDL082W_subunit_degradation
   258 H2O + 258 ATP + YDL082W_subunit => 258 H+ + 258 phosphate + 14 L-glutamate + 2 L-methionine + 32 L-alanine + 9 L-glutamine + 258 ADP + 6 L-aspartate + 8 L-glycine + 26 L-arginine + 9 L-asparagine + 6 L-serine + 4 L-histidine + 10 L-isoleucine + 9 L-proline + 8 L-threonine + L-tryptophan + 3 L-tyrosine + 11 L-leucine + 20 L-lysine + 8 L-phenylalanine + 14 L-valine  (cytoplasm)

20464. YDL083C folding into c
   YDL083C_peptide => YDL083C_folding  (cytoplasm)

20465. YDL083C Misfolding
   YDL083C_folding => YDL083C_misfolding  (cytoplasm)

20466. YDL083C Misfolding
   YDL083C_misfolding => YDL083C_subunit  (cytoplasm)

20467. r_YDL083C_subunit_degradation
   185 H2O + 185 ATP + YDL083C_subunit => 185 H+ + 185 phosphate + 6 L-glutamate + 2 L-methionine + 12 L-alanine + 6 L-glutamine + 185 ADP + 5 L-aspartate + 12 L-glycine + 10 L-arginine + 3 L-asparagine + 11 L-serine + 3 L-histidine + 8 L-isoleucine + 6 L-proline + 6 L-threonine + 6 L-tyrosine + 11 L-leucine + 17 L-lysine + 6 L-phenylalanine + 14 L-valine  (cytoplasm)

20468. YDL097C folding into c
   YDL097C_peptide => YDL097C_folding  (cytoplasm)

20469. YDL097C Misfolding
   YDL097C_folding => YDL097C_misfolding  (cytoplasm)

20470. YDL097C Misfolding
   YDL097C_misfolding => YDL097C_subunit  (cytoplasm)

20471. r_YDL097C_subunit_degradation
   564 H2O + 564 ATP + YDL097C_subunit => 564 H+ + 564 phosphate + 35 L-glutamate + 11 L-methionine + 30 L-alanine + 21 L-glutamine + 564 ADP + 28 L-aspartate + 13 L-glycine + 13 L-arginine + 19 L-asparagine + 36 L-serine + 6 L-cysteine + 10 L-histidine + 21 L-isoleucine + 7 L-proline + 21 L-threonine + L-tryptophan + 23 L-tyrosine + 57 L-leucine + 43 L-lysine + 16 L-phenylalanine + 24 L-valine  (cytoplasm)

20472. YDL130W folding into c
   YDL130W_peptide => YDL130W_folding  (cytoplasm)

20473. YDL130W Misfolding
   YDL130W_folding => YDL130W_misfolding  (cytoplasm)

20474. YDL130W Misfolding
   YDL130W_misfolding => YDL130W_subunit  (cytoplasm)

20475. r_YDL130W_subunit_degradation
   137 H2O + 137 ATP + YDL130W_subunit => 137 H+ + 137 phosphate + 11 L-glutamate + 3 L-methionine + 24 L-alanine + 137 ADP + 11 L-aspartate + 12 L-glycine + 4 L-asparagine + 7 L-serine + L-histidine + 6 L-isoleucine + L-proline + 3 L-threonine + L-tryptophan + L-tyrosine + 8 L-leucine + 5 L-lysine + 5 L-phenylalanine + 4 L-valine  (cytoplasm)

20476. YDL133C_A folding into c
   YDL133C_A_peptide => YDL133C_A_folding  (cytoplasm)

20477. YDL133C_A Misfolding
   YDL133C_A_folding => YDL133C_A_misfolding  (cytoplasm)

20478. YDL133C_A Misfolding
   YDL133C_A_misfolding => YDL133C_A_subunit  (cytoplasm)

20479. r_YDL133C_A_subunit_degradation
   32 H2O + 32 ATP + YDL133C_A_subunit => 32 H+ + 32 phosphate + 2 L-methionine + 2 L-alanine + 32 ADP + 10 L-arginine + L-serine + L-threonine + L-tryptophan + L-leucine + 7 L-lysine + L-valine  (cytoplasm)

20480. YDL136W folding into c
   YDL136W_peptide => YDL136W_folding  (cytoplasm)

20481. YDL136W Misfolding
   YDL136W_folding => YDL136W_misfolding  (cytoplasm)

20482. YDL136W Misfolding
   YDL136W_misfolding => YDL136W_subunit  (cytoplasm)

20483. r_YDL136W_subunit_degradation
   156 H2O + 156 ATP + YDL136W_subunit => 156 H+ + 156 phosphate + 8 L-glutamate + 2 L-methionine + 13 L-alanine + 11 L-glutamine + 156 ADP + 2 L-aspartate + 2 L-glycine + 11 L-arginine + L-asparagine + 6 L-serine + L-cysteine + 5 L-isoleucine + 4 L-proline + 6 L-threonine + 4 L-tyrosine + 13 L-leucine + 22 L-lysine + 2 L-phenylalanine + 8 L-valine  (cytoplasm)

20484. YDL147W folding into c
   YDL147W_peptide => YDL147W_folding  (cytoplasm)

20485. YDL147W Misfolding
   YDL147W_folding => YDL147W_misfolding  (cytoplasm)

20486. YDL147W Misfolding
   YDL147W_misfolding => YDL147W_subunit  (cytoplasm)

20487. r_YDL147W_subunit_degradation
   578 H2O + 578 ATP + YDL147W_subunit => 578 H+ + 578 phosphate + 45 L-glutamate + 9 L-methionine + 20 L-alanine + 24 L-glutamine + 578 ADP + 25 L-aspartate + 10 L-glycine + 15 L-arginine + 24 L-asparagine + 33 L-serine + 2 L-cysteine + 11 L-histidine + 35 L-isoleucine + 9 L-proline + 19 L-threonine + 5 L-tryptophan + 18 L-tyrosine + 61 L-leucine + 46 L-lysine + 8 L-phenylalanine + 27 L-valine  (cytoplasm)

20488. YDL184C folding into c
   YDL184C_peptide => YDL184C_folding  (cytoplasm)

20489. YDL184C Misfolding
   YDL184C_folding => YDL184C_misfolding  (cytoplasm)

20490. YDL184C Misfolding
   YDL184C_misfolding => YDL184C_subunit  (cytoplasm)

20491. r_YDL184C_subunit_degradation
   32 H2O + 32 ATP + YDL184C_subunit => 32 H+ + 32 phosphate + 2 L-methionine + 2 L-alanine + 32 ADP + 10 L-arginine + L-serine + L-threonine + L-tryptophan + L-leucine + 7 L-lysine + L-valine  (cytoplasm)

20492. YDL191W folding into c
   YDL191W_peptide => YDL191W_folding  (cytoplasm)

20493. YDL191W Misfolding
   YDL191W_folding => YDL191W_misfolding  (cytoplasm)

20494. YDL191W Misfolding
   YDL191W_misfolding => YDL191W_subunit  (cytoplasm)

20495. r_YDL191W_subunit_degradation
   156 H2O + 156 ATP + YDL191W_subunit => 156 H+ + 156 phosphate + 8 L-glutamate + 2 L-methionine + 13 L-alanine + 11 L-glutamine + 156 ADP + 2 L-aspartate + 2 L-glycine + 11 L-arginine + L-asparagine + 6 L-serine + L-cysteine + 5 L-isoleucine + 4 L-proline + 6 L-threonine + 4 L-tyrosine + 13 L-leucine + 22 L-lysine + 2 L-phenylalanine + 8 L-valine  (cytoplasm)

20496. YDR012W folding into c
   YDR012W_peptide => YDR012W_folding  (cytoplasm)

20497. YDR012W Misfolding
   YDR012W_folding => YDR012W_misfolding  (cytoplasm)

20498. YDR012W Misfolding
   YDR012W_misfolding => YDR012W_subunit  (cytoplasm)

20499. r_YDR012W_subunit_degradation
   470 H2O + 470 ATP + YDR012W_subunit => 470 H+ + 470 phosphate + 16 L-glutamate + 4 L-methionine + 46 L-alanine + 12 L-glutamine + 470 ADP + 7 L-aspartate + 28 L-glycine + 25 L-arginine + 16 L-asparagine + 25 L-serine + L-cysteine + 10 L-histidine + 15 L-isoleucine + 17 L-proline + 27 L-threonine + 6 L-tryptophan + 6 L-tyrosine + 28 L-leucine + 32 L-lysine + 8 L-phenylalanine + 34 L-valine  (cytoplasm)

20500. YDR025W folding into c
   YDR025W_peptide => YDR025W_folding  (cytoplasm)

20501. YDR025W Misfolding
   YDR025W_folding => YDR025W_misfolding  (cytoplasm)

20502. YDR025W Misfolding
   YDR025W_misfolding => YDR025W_subunit  (cytoplasm)

20503. r_YDR025W_subunit_degradation
   202 H2O + 202 ATP + YDR025W_subunit => 202 H+ + 202 phosphate + 4 L-glutamate + 3 L-methionine + 10 L-alanine + 6 L-glutamine + 202 ADP + 2 L-aspartate + 9 L-glycine + 12 L-arginine + 7 L-asparagine + 9 L-serine + 2 L-cysteine + 5 L-histidine + 10 L-isoleucine + 8 L-proline + 13 L-threonine + L-tryptophan + 6 L-tyrosine + 5 L-leucine + 20 L-lysine + 8 L-phenylalanine + 17 L-valine  (cytoplasm)

20504. YDR064W folding into c
   YDR064W_peptide => YDR064W_folding  (cytoplasm)

20505. YDR064W Misfolding
   YDR064W_folding => YDR064W_misfolding  (cytoplasm)

20506. YDR064W Misfolding
   YDR064W_misfolding => YDR064W_subunit  (cytoplasm)

20507. r_YDR064W_subunit_degradation
   196 H2O + 196 ATP + YDR064W_subunit => 196 H+ + 196 phosphate + 7 L-glutamate + 4 L-methionine + 15 L-alanine + 3 L-glutamine + 196 ADP + 4 L-aspartate + 8 L-glycine + 14 L-arginine + 6 L-asparagine + 14 L-serine + 4 L-histidine + 13 L-isoleucine + 7 L-proline + 5 L-threonine + 2 L-tryptophan + 7 L-tyrosine + 14 L-leucine + 13 L-lysine + 2 L-phenylalanine + 10 L-valine  (cytoplasm)

20508. YDR101C folding into c
   YDR101C_peptide => YDR101C_folding  (cytoplasm)

20509. YDR101C Misfolding
   YDR101C_folding => YDR101C_misfolding  (cytoplasm)

20510. YDR101C Misfolding
   YDR101C_misfolding => YDR101C_subunit  (cytoplasm)

20511. r_YDR101C_subunit_degradation
   770 H2O + 770 ATP + YDR101C_subunit => 770 H+ + 770 phosphate + 34 L-glutamate + 10 L-methionine + 35 L-alanine + 27 L-glutamine + 770 ADP + 31 L-aspartate + 38 L-glycine + 23 L-arginine + 23 L-asparagine + 51 L-serine + 9 L-cysteine + 15 L-histidine + 38 L-isoleucine + 27 L-proline + 52 L-threonine + 6 L-tryptophan + 15 L-tyrosine + 68 L-leucine + 40 L-lysine + 12 L-phenylalanine + 40 L-valine  (cytoplasm)

20512. YDR363W_A folding into c
   YDR363W_A_peptide => YDR363W_A_folding  (cytoplasm)

20513. YDR363W_A Misfolding
   YDR363W_A_folding => YDR363W_A_misfolding  (cytoplasm)

20514. YDR363W_A Misfolding
   YDR363W_A_misfolding => YDR363W_A_subunit  (cytoplasm)

20515. r_YDR363W_A_subunit_degradation
   115 H2O + 115 ATP + YDR363W_A_subunit => 115 H+ + 115 phosphate + 13 L-glutamate + 2 L-methionine + 7 L-alanine + 4 L-glutamine + 115 ADP + 12 L-aspartate + L-glycine + 2 L-arginine + 8 L-asparagine + 4 L-serine + 5 L-isoleucine + L-proline + 7 L-threonine + 3 L-tryptophan + L-tyrosine + 4 L-leucine + 9 L-lysine + 3 L-phenylalanine + 4 L-valine  (cytoplasm)

20516. YDR382W folding into c
   YDR382W_peptide => YDR382W_folding  (cytoplasm)

20517. YDR382W Misfolding
   YDR382W_folding => YDR382W_misfolding  (cytoplasm)

20518. YDR382W Misfolding
   YDR382W_misfolding => YDR382W_subunit  (cytoplasm)

20519. r_YDR382W_subunit_degradation
   143 H2O + 143 ATP + YDR382W_subunit => 143 H+ + 143 phosphate + 16 L-glutamate + 3 L-methionine + 23 L-alanine + 2 L-glutamine + 143 ADP + 7 L-aspartate + 14 L-glycine + L-arginine + 2 L-asparagine + 8 L-serine + 4 L-isoleucine + 2 L-proline + 2 L-threonine + 2 L-tyrosine + 9 L-leucine + 7 L-lysine + 3 L-phenylalanine + 6 L-valine  (cytoplasm)

20520. YDR394W folding into c
   YDR394W_peptide => YDR394W_folding  (cytoplasm)

20521. YDR394W Misfolding
   YDR394W_folding => YDR394W_misfolding  (cytoplasm)

20522. YDR394W Misfolding
   YDR394W_misfolding => YDR394W_subunit  (cytoplasm)

20523. r_YDR394W_subunit_degradation
   556 H2O + 556 ATP + YDR394W_subunit => 556 H+ + 556 phosphate + 33 L-glutamate + 12 L-methionine + 32 L-alanine + 18 L-glutamine + 556 ADP + 31 L-aspartate + 22 L-glycine + 30 L-arginine + 17 L-asparagine + 30 L-serine + 4 L-histidine + 29 L-isoleucine + 19 L-proline + 21 L-threonine + 12 L-tyrosine + 46 L-leucine + 26 L-lysine + 12 L-phenylalanine + 35 L-valine  (cytoplasm)

20524. YDR418W folding into c
   YDR418W_peptide => YDR418W_folding  (cytoplasm)

20525. YDR418W Misfolding
   YDR418W_folding => YDR418W_misfolding  (cytoplasm)

20526. YDR418W Misfolding
   YDR418W_misfolding => YDR418W_subunit  (cytoplasm)

20527. r_YDR418W_subunit_degradation
   214 H2O + 214 ATP + YDR418W_subunit => 214 H+ + 214 phosphate + 12 L-glutamate + 3 L-methionine + 16 L-alanine + 6 L-glutamine + 214 ADP + 8 L-aspartate + 13 L-glycine + 8 L-arginine + 7 L-asparagine + 10 L-serine + L-cysteine + 2 L-histidine + 15 L-isoleucine + 11 L-proline + 6 L-threonine + 2 L-tyrosine + 11 L-leucine + 18 L-lysine + 4 L-phenylalanine + 13 L-valine  (cytoplasm)

20528. YDR427W folding into c
   YDR427W_peptide => YDR427W_folding  (cytoplasm)

20529. YDR427W Misfolding
   YDR427W_folding => YDR427W_misfolding  (cytoplasm)

20530. YDR427W Misfolding
   YDR427W_misfolding => YDR427W_subunit  (cytoplasm)

20531. r_YDR427W_subunit_degradation
   510 H2O + 510 ATP + YDR427W_subunit => 510 H+ + 510 phosphate + 23 L-glutamate + 9 L-methionine + 14 L-alanine + 18 L-glutamine + 510 ADP + 35 L-aspartate + 11 L-glycine + 14 L-arginine + 19 L-asparagine + 35 L-serine + L-cysteine + 8 L-histidine + 28 L-isoleucine + 9 L-proline + 19 L-threonine + 5 L-tryptophan + 14 L-tyrosine + 57 L-leucine + 35 L-lysine + 23 L-phenylalanine + 17 L-valine  (cytoplasm)

20532. YDR447C folding into c
   YDR447C_peptide => YDR447C_folding  (cytoplasm)

20533. YDR447C Misfolding
   YDR447C_folding => YDR447C_misfolding  (cytoplasm)

20534. YDR447C Misfolding
   YDR447C_misfolding => YDR447C_subunit  (cytoplasm)

20535. r_YDR447C_subunit_degradation
   176 H2O + 176 ATP + YDR447C_subunit => 176 H+ + 176 phosphate + 7 L-glutamate + 3 L-methionine + 6 L-alanine + 7 L-glutamine + 176 ADP + 7 L-aspartate + 6 L-glycine + 17 L-arginine + 7 L-asparagine + 10 L-serine + L-cysteine + L-histidine + 7 L-isoleucine + 4 L-proline + 8 L-threonine + 5 L-tyrosine + 15 L-leucine + 14 L-lysine + 2 L-phenylalanine + 10 L-valine  (cytoplasm)

20536. YDR450W folding into c
   YDR450W_peptide => YDR450W_folding  (cytoplasm)

20537. YDR450W Misfolding
   YDR450W_folding => YDR450W_misfolding  (cytoplasm)

20538. YDR450W Misfolding
   YDR450W_misfolding => YDR450W_subunit  (cytoplasm)

20539. r_YDR450W_subunit_degradation
   189 H2O + 189 ATP + YDR450W_subunit => 189 H+ + 189 phosphate + 7 L-glutamate + 3 L-methionine + 7 L-alanine + 8 L-glutamine + 189 ADP + 8 L-aspartate + 10 L-glycine + 16 L-arginine + 9 L-asparagine + 4 L-serine + L-cysteine + 7 L-histidine + 10 L-isoleucine + 2 L-proline + 10 L-threonine + 2 L-tryptophan + 4 L-tyrosine + 15 L-leucine + 11 L-lysine + 3 L-phenylalanine + 10 L-valine  (cytoplasm)

20540. YDR471W folding into c
   YDR471W_peptide => YDR471W_folding  (cytoplasm)

20541. YDR471W Misfolding
   YDR471W_folding => YDR471W_misfolding  (cytoplasm)

20542. YDR471W Misfolding
   YDR471W_misfolding => YDR471W_subunit  (cytoplasm)

20543. r_YDR471W_subunit_degradation
   176 H2O + 176 ATP + YDR471W_subunit => 176 H+ + 176 phosphate + 9 L-glutamate + 2 L-methionine + 12 L-alanine + 4 L-glutamine + 176 ADP + 2 L-aspartate + 8 L-glycine + 8 L-arginine + 3 L-asparagine + 7 L-serine + 6 L-histidine + 4 L-isoleucine + 6 L-proline + 6 L-threonine + L-tryptophan + 4 L-tyrosine + 6 L-leucine + 23 L-lysine + 9 L-phenylalanine + 17 L-valine  (cytoplasm)